A KEGG organism pathway
Organism: Alternaria dauci (Eukaryotes > Fungi > Ascomycetes > Dothideomycetes)
Projected from a reference pathway through KEGG orthologs, so not all of it need apply to this organism.

Reactions:
* Catechol => cis,cis-Muconate. Catechol + Oxygen <=> cis,cis-Muconate (R00817, EC 1.13.11.1). Catalysed by catechol 1,2-dioxygenase: ACET3X_004453 (96084775), ACET3X_007732 (96088054).
* 4-Methylcatechol => 3-Methyl-cis,cis-hexadienedioate. 4-Methylcatechol + Oxygen <=> 3-Methyl-cis,cis-hexadienedioate (R05299, EC 1.13.11.1). Catalysed by catechol 1,2-dioxygenase: ACET3X_004453, ACET3X_007732.
* Benzoate => 4-Hydroxybenzoate. Benzoate + [Reduced NADPH---hemoprotein reductase] + Oxygen <=> 4-Hydroxybenzoate + [Oxidized NADPH---hemoprotein reductase] + H2O (R01295, EC 1.14.14.92). Catalysed by benzoate 4-monooxygenase: ACET3X_006517 (96086839).
* epsilon-Caprolactone => 6-Hydroxyhexanoic acid. epsilon-Caprolactone + H2O <=> 6-Hydroxyhexanoic acid (R03751, EC 3.1.1.17). Catalysed by gluconolactonase: ACET3X_003001 (96083323), ACET3X_003630 (96083952).
* 6-Hydroxyhexanoic acid => Adipate semialdehyde. 6-Hydroxyhexanoic acid + NADP+ <=> Adipate semialdehyde + NADPH + H+ (R05231, EC 1.1.1.2). Catalysed by alcohol dehydrogenase (NADP+): ACET3X_005207 (96085529), ACET3X_006999 (96087321), ACET3X_007063 (96087385), ACET3X_009120 (96089442), ACET3X_009593 (96089915).
* 2,4-Dichlorophenoxyacetate => 2,4-Dichlorophenol. 2,4-Dichlorophenoxyacetate + 2-Oxoglutarate + Oxygen <=> 2,4-Dichlorophenol + Glyoxylate + Succinate + CO2 (R05419, EC 1.14.11.-). Catalysed by 2,4-dichlorophenoxyacetate dioxygenase: ACET3X_009969 (96090291).
* 4-Chlorophenoxyacetate => 4-Chlorophenol. 4-Chlorophenoxyacetate + 2-Oxoglutarate + Oxygen <=> 4-Chlorophenol + Glyoxylate + Succinate + CO2 (R05493, EC 1.14.11.-). Catalysed by 2,4-dichlorophenoxyacetate dioxygenase: ACET3X_009969.
* 1-Hydroxymethylnaphthalene => 1-Naphthaldehyde. 1-Hydroxymethylnaphthalene + NAD+ <=> 1-Naphthaldehyde + NADH + H+ (R06917, EC 1.1.1.1). Catalysed by S-(hydroxymethyl)glutathione dehydrogenase / alcohol dehydrogenase: ACET3X_002151 (96082473); alcohol dehydrogenase, propanol-preferring: ACET3X_002761 (96083083), ACET3X_002898 (96083220), ACET3X_005249 (96085571), ACET3X_006428 (96086750), ACET3X_009293 (96089615).
* (2-Naphthyl)methanol => 2-Naphthaldehyde. (2-Naphthyl)methanol + NAD+ <=> 2-Naphthaldehyde + NADH + H+ (R06927, EC 1.1.1.1). Catalysed by S-(hydroxymethyl)glutathione dehydrogenase / alcohol dehydrogenase: ACET3X_002151; alcohol dehydrogenase, propanol-preferring: ACET3X_002761, ACET3X_002898, ACET3X_005249, ACET3X_006428, ACET3X_009293.

The pathway described above: Degradation of aromatic compounds - Alternaria dauci
KEGG pathway adac01220
Class: Pathway map
